Organism: Bos taurus
Category: Metabolic
Propagated by homology from PW020644

Description:
A triglyceride (TG, triacylglycerol, TAG, or triacylglyceride) is an ester derived from glycerol and three fatty acids. Triglycerides are the main constituents of body fat in humans and other animals, as well as vegetable fat. They are also present in the blood to enable the bidirectional transference of adipose fat and blood glucose from the liver, and are a major component of human skin oils. (Wikipedia) De novo biosynthesis of triglycerides is also known as the phosphatidic acid pathway, and it is mainly associated with the liver and adipose tissue. All membrane-localized enzymes are coloured dark green in the image. First, dihydroxyacetone phosphate (or glycerone phosphate) from glycolysis is used by the cytosolic enzyme glycerol-3-phosphate dehydrogenase [NAD(+)] to synthesize sn-glycerol 3-phosphate. Second, the mitochondrial outer membrane enzyme glycerol-3-phosphate acyltransferase esterifies an acyl-group to the sn-1 position of sn-glycerol 3-phosphate to form 1-acyl-sn-glycerol 3-phosphate (lysophosphatidic acid or LPA). The next three steps are localized to the endoplasmic reticulum membrane. The enzyme 1-acyl-sn-glycerol-3-phosphate acyltransferase converts LPA into phosphatidic acid (1,2-diacyl-sn-glycerol 3-phosphate) by esterifying an acyl-group to the sn-2 position of the glycerol backbone. Next, magnesium-dependent phosphatidate phosphatase catalyzes the conversion of phosphatidic acid into diacylglycerol. Last, the enzyme diacylglycerol O-acyltransferase synthesizes triacylglycerol from diacylglycerol and a fatty acyl-CoA.

Reactions among these elements:
1. Dihydroxyacetone phosphate + NADH => Glycerol 3-phosphate + NAD; enzyme: Glycerol-3-phosphate dehydrogenase [NAD(+)], cytoplasmic (GPD1)
2. Docosanoyl-CoA + Glycerol 3-phosphate => Coenzyme A + LysoPA(22:0/0:0); enzyme: Glycerol-3-phosphate acyltransferase (GNPAT)
3. LysoPA(22:0/0:0) + Erucoyl-CoA => Coenzyme A + PA(22:0/22:1(13Z)); enzyme: 1-Acyl-sn-glycerol-3-phosphate acyltransferase (AGPAT1)
4. PA(22:0/22:1(13Z)) + Water => DG(22:0/22:1(13Z)/0:0) + Phosphate; enzyme: Phosphatidate phosphatase
5. DG(22:0/22:1(13Z)/0:0) + Oleoyl-CoA => TG(22:0/22:1(13Z)/18:1(9Z)) + Coenzyme A; enzyme: Diacylglycerol O-acyltransferase

Proteins:
Glycerol-3-phosphate dehydrogenase [NAD(+)], cytoplasmic (GPD1, Q5EA88)

Metabolites:
Coenzyme A; DG(22:0/22:1(13Z)/0:0); Dihydroxyacetone phosphate; Docosanoyl-CoA; Erucoyl-CoA; Glycerol 3-phosphate; Hydrogen Ion; LysoPA(22:0/0:0); NAD; NADH; Oleoyl-CoA; PA(22:0/22:1(13Z)); Phosphate; TG(22:0/22:1(13Z)/18:1(9Z)); Water

Pathway: De Novo Triacylglycerol Biosynthesis TG(22:0/22:1(13Z)/18:1(9Z)) (PW154999)